Tyrosine, Tryptophan, and Phenylalanine Metabolism in an organism or community that the file does not name
Subsystem of P1_D9 (Mvgnu/glyclact), a genome-scale metabolic model of an organism or community that the file does not name. It holds 24 reactions and 28 genes.
The model file names no subsystems; reactions are grouped by the subsystem or pathway that their identifiers have in BiGG, VMH, KEGG or MetaCyc, so a group may be only a fragment of its pathway.

1. 3-deoxy-D-arabino-heptulosonate 7-phosphate synthetase, EC 2.5.1.54
   D-Erythrose 4-phosphate + H2O + Phosphoenolpyruvate -> 2-Dehydro-3-deoxy-D-arabino-heptonate 7-phosphate + Phosphate  (cytosol)
   Genes: CLLMHNFB_00105 or CLLMHNFB_00780 or CLLMHNFB_04275
   Rhea 14717, 14718; KEGG R01826; MetaNetX MNXR97218

2. 3-dehydroquinate synthase, EC 4.2.3.4
   2-Dehydro-3-deoxy-D-arabino-heptonate 7-phosphate -> 3-Dehydroquinate + Phosphate  (cytosol)
   Genes: CLLMHNFB_02209
   Rhea 21968, 21969; KEGG R03083; MetaNetX MNXR97447

3. 3-dehydroquinate dehydratase, irreversible, EC 4.2.1.10
   3-Dehydroquinate -> 3-Dehydroshikimate + H2O  (cytosol)
   Genes: CLLMHNFB_00791 or CLLMHNFB_01452 or CLLMHNFB_04284
   Rhea 21096, 21097; KEGG R03084; MetaNetX MNXR97449

4. Shikimate dehydrogenase, EC 1.1.1.25, 1.1.1.282
   3-Dehydroshikimate + H+ + NADPH <-> NADP+ + Shikimate  (cytosol)
   Genes: CLLMHNFB_00792 or CLLMHNFB_04653
   Rhea 17737, 17738; KEGG R02413; MetaNetX MNXR104378

5. Shikimate kinase, EC 2.7.1.71
   ATP + Shikimate -> ADP + H+ + Shikimate 5-phosphate  (cytosol)
   Genes: CLLMHNFB_01073 or CLLMHNFB_02208
   Rhea 13121, 13122; KEGG R02412; MetaNetX MNXR104379

6. 3-phosphoshikimate 1-carboxyvinyltransferase, EC 2.5.1.19
   Phosphoenolpyruvate + Shikimate 5-phosphate <-> 5-O-(1-Carboxyvinyl)-3-phosphoshikimate + Phosphate  (cytosol)
   Genes: CLLMHNFB_00311
   Rhea 21256, 21257; KEGG R03460; MetaNetX MNXR103226

7. Chorismate synthase, EC 4.2.3.5
   5-O-(1-Carboxyvinyl)-3-phosphoshikimate -> Chorismate + Phosphate  (cytosol)
   Genes: CLLMHNFB_02289
   Rhea 21020, 21021; KEGG R01714; MetaNetX MNXR96709

8. Anthranilate synthase, EC 4.1.3.27
   Chorismate + L-Glutamine -> Anthranilate + L-Glutamate + H+ + Pyruvate  (cytosol)
   Genes: CLLMHNFB_00174 or (CLLMHNFB_02869 and CLLMHNFB_02870)
   Rhea 21732, 21733; KEGG R00986; MetaNetX MNXR95843

9. Anthranilate phosphoribosyltransferase, EC 2.4.2.18
   Anthranilate + 5-Phospho-alpha-D-ribose 1-diphosphate -> Diphosphate + N-(5-Phospho-D-ribosyl)anthranilate  (cytosol)
   Genes: CLLMHNFB_00174 or CLLMHNFB_02870
   Rhea 11768, 11769; KEGG R01073; MetaNetX MNXR95842

10. Phosphoribosylanthranilate isomerase (irreversible), EC 5.3.1.24
   N-(5-Phospho-D-ribosyl)anthranilate -> 1-(2-Carboxyphenylamino)-1-deoxy-D-ribulose 5-phosphate  (cytosol)
   Genes: CLLMHNFB_02871
   Rhea 21540, 21541; KEGG R03509; MetaNetX MNXR103156

11. Indole-3-glycerol-phosphate synthase, EC 4.1.1.48
   1-(2-Carboxyphenylamino)-1-deoxy-D-ribulose 5-phosphate + H+ -> C'-(3-Indolyl)-glycerol 3-phosphate + CO2 + H2O  (cytosol)
   Genes: CLLMHNFB_02871
   Rhea 23476, 23477; KEGG R03508; MetaNetX MNXR100814

12. Tryptophan synthase (indoleglycerol phosphate), EC 4.2.1.20
   C'-(3-Indolyl)-glycerol 3-phosphate + L-Serine -> Glyceraldehyde 3-phosphate + H2O + L-Tryptophan  (cytosol)
   Genes: CLLMHNFB_02872 or (CLLMHNFB_02872 and CLLMHNFB_02873)
   Rhea 10532, 10533; KEGG R02722; MetaNetX MNXR104343

13. Tryptophanase (L-tryptophan), EC 4.1.99.1
   H2O + L-Tryptophan <-> Indole + Ammonium + Pyruvate  (cytosol)
   Genes: CLLMHNFB_01532
   Rhea 19553, 19554; KEGG R00673; MetaNetX MNXR104941

14. Tryptophan synthase (indole), EC 4.2.1.122, 4.2.1.20
   Indole + L-Serine -> H2O + L-Tryptophan  (cytosol)
   Genes: CLLMHNFB_02872 or (CLLMHNFB_02872 and CLLMHNFB_02873)
   Rhea 26434, 26435; KEGG R00674; MetaNetX MNXR104946

15. Tryptophan synthase (indoleglycerol phosphate), EC 4.1.2.8, 4.2.1.20
   C'-(3-Indolyl)-glycerol 3-phosphate -> Glyceraldehyde 3-phosphate + Indole  (cytosol)
   Genes: CLLMHNFB_02872 or (CLLMHNFB_02872 and CLLMHNFB_02873)
   Rhea 14081, 14082; KEGG R02340; MetaNetX MNXR99889

16. Phenylalanine transaminase, EC 2.6.1.1, 2.6.1.5, 2.6.1.57, 2.6.1.9
   2-Oxoglutarate + L-Phenylalanine <-> L-Glutamate + Phenylpyruvate  (cytosol)
   Genes: CLLMHNFB_00331 or CLLMHNFB_01305 or CLLMHNFB_04423 or CLLMHNFB_04543
   Rhea 25152, 25153; KEGG R00694; MetaNetX MNXR126234

17. Tyrosine transaminase, EC 2.6.1.1, 2.6.1.5, 2.6.1.57, 2.6.1.9
   2-Oxoglutarate + L-Tyrosine <-> 3-(4-Hydroxyphenyl)pyruvate + L-Glutamate  (cytosol)
   Genes: CLLMHNFB_00331 or CLLMHNFB_01305 or CLLMHNFB_04423 or CLLMHNFB_04543
   Rhea 15093, 15094; KEGG R00734; MetaNetX MNXR105000

18. Chorismate mutase, EC 5.4.99.5
   Chorismate -> Prephenate  (cytosol)
   Genes: CLLMHNFB_04276 or CLLMHNFB_04277
   Rhea 13897, 13898; KEGG R01715; MetaNetX MNXR96708

19. Prephenate dehydrogenase, EC 1.3.1.12
   NAD+ + Prephenate -> 3-(4-Hydroxyphenyl)pyruvate + CO2 + NADH  (cytosol)
   Genes: CLLMHNFB_04276
   Rhea 13869, 13870; KEGG R01728; MetaNetX MNXR103121

20. Prephenate dehydratase, EC 4.2.1.51, 4.2.1.91
   H+ + Prephenate -> CO2 + H2O + Phenylpyruvate  (cytosol)
   Genes: CLLMHNFB_04277
   Rhea 21648, 21649; KEGG R01373; MetaNetX MNXR126086

21. Indole 3 pyruvate decarboxylase, EC 4.1.1.43, 4.1.1.74
   H+ + Indolepyruvate <-> CO2 + Indole 3 acetaldehyde  (cytosol)
   Genes: CLLMHNFB_02256
   Rhea 18017, 18018; KEGG R01974; MetaNetX MNXR100837

22. Quinate dehydrogenase, EC 1.1.1.24, 1.1.1.282
   NAD+ + Quinate -> 3-Dehydroquinate + H+ + NADH  (cytosol)
   Genes: CLLMHNFB_00792
   Rhea 22364, 22365; KEGG R01872; MetaNetX MNXR103398

23. Quinate dehydrogenase (NADP)
   NADP+ + Quinate -> 3-Dehydroquinate + H+ + NADPH  (cytosol)
   Genes: CLLMHNFB_00792

24. Phospho-L-tyrosine phosphatase (periplasmic)
   H2O + Phosphotyrosine -> Phosphate + L-Tyrosine  (periplasm)
   Genes: CLLMHNFB_04422
   Rhea 30863, 30864; MetaNetX MNXR104998

Genes: CLLMHNFB_00174, CLLMHNFB_02870, CLLMHNFB_02869, CLLMHNFB_04276, CLLMHNFB_04277, CLLMHNFB_02289, CLLMHNFB_00105, CLLMHNFB_00780, CLLMHNFB_04275, CLLMHNFB_02209, CLLMHNFB_00791, CLLMHNFB_01452, CLLMHNFB_04284, CLLMHNFB_02871, CLLMHNFB_02256, CLLMHNFB_00331, CLLMHNFB_01305, CLLMHNFB_04423, CLLMHNFB_04543, CLLMHNFB_00311, CLLMHNFB_00792, CLLMHNFB_04653, CLLMHNFB_01073, CLLMHNFB_02208, CLLMHNFB_01532, CLLMHNFB_02872, CLLMHNFB_02873, CLLMHNFB_04422